Reactions with no subsystem in Acinetobacter junii CIP 107470
Subsystem of AGORA2 Acinetobacter junii CIP 107470, a genome-scale metabolic model of Acinetobacter junii CIP 107470, version 2.01. It holds 22 reactions and 13 genes.

- ADP [cytosol] + 4 proton [periplasm] + hydrogenphosphate [cytosol] → ATP [cytosol] + Water [cytosol] + 3 proton [cytosol]. ATP synthase (four protons for one ATP), periplasmatic, no gene assigned.
- 2 proton [cytosol] + 0.5 O2 [cytosol] + Ubiquinol-8 [cytosol] → Water [cytosol] + 2 proton [periplasm] + Ubiquinone-8 [cytosol]. cytochrome oxidase bd (ubiquinol-8: 2 protons), periplasmatic, no gene assigned.
- Reduced FMN + Isethionic acid + O2 → FMN + glycolaldehyde + Water + proton + Sulfite in the cytosol. FMNH2-dependent monooxygenase (EC 1.14.14.5), encoded by F953_RS01840 or WP_004907334.1.
- Reduced FMN + methanesulfonate + O2 → formaldehyde + FMN + Water + proton + Sulfite in the cytosol. FMNH2-dependent monooxygenase (methanesulfonate) (EC 1.14.14.34, 1.14.14.5, 1.14.14.), encoded by WP_004907334.1 or F953_RS01840.
- ethanesulfonate + Reduced FMN + O2 → Acetaldehyde + FMN + Water + proton + Sulfite in the cytosol. FMNH2-dependent monooxygenase (ethanesulfonate), encoded by WP_004907334.1 or F953_RS01840.
- butanesulfonate + Reduced FMN + O2 → Butanal + FMN + Water + proton + Sulfite in the cytosol. FMNH2-dependent monooxygenase (butanesulfonate) (EC 1.14.14.5), encoded by F953_RS01840 or WP_004907334.1.
- Reduced FMN + hexanesulfonate + O2 → FMN + Water + proton + hexanal + Sulfite in the cytosol. FMN-dependent monooxygenase (hexanesulfonate), encoded by F953_RS01840 or WP_004907334.1.
- Reduced FMN + O2 + sulfoacetate → FMN + glyoxylate + Water + proton + Sulfite in the cytosol. FMNH2-dependent monooxygenase (sulfoacetate), encoded by WP_004907334.1 or F953_RS01840.
- 2 Fe2+ + proton + Nicotinamide adenine dinucleotide ⇌ 2 Fe3+ + Nicotinamide adenine dinucleotide - reduced in the cytosol. Fe2 NAD oxidoreductase, encoded by F953_RS09995.
- 0.0030965 10-Formyltetrahydrofolate + 0.0030965 2-Demethylmenaquinone 8 + 0.0030965 5-Methyltetrahydrofolate + 0.0030965 acyl carrier protein + 0.025011 Peptidoglycan polymer (n subunits) + 0.0030965 Adenosylcobalamin + 0.42793 L-alanine + 0.0030965 S-Adenosyl-L-methionine + 0.2467 L-arginine + 0.20083 L-asparagine + 0.20083 L-aspartate + 40.1102 ATP + 0.0030965 calcium(2+) + 0.0030965 Chloride + 0.010648 cardiolipin (tetraoctadecanoyl, n-C18:0) + 0.010648 cardiolipin (14-methyl-hexadecanoyl, anteiso-C17) + 0.010648 cardiolipin (15-methyl-hexadecanoyl, iso-C17) + 0.0030965 Coenzyme A + 0.0030965 Co2+ + 0.025011 core oligosaccharide lipid A + 0.084104 CTP + 0.0030965 Cu2+ + 0.076147 L-cysteine + 0.019355 dATP + 0.01269 dCTP + 0.01269 dGTP + DNA replication + 0.02504 dTDP-L-rhamnose + 0.019355 dTTP + 0.0030965 Flavin adenine dinucleotide oxidized + 0.0030965 Fe2+ + 0.0030965 Fe3+ + 0.21909 L-glutamine + 0.21909 L-glutamate + 0.50987 Glycine + 0.0030965 Reduced glutathione + 0.13541 GTP + 35.5403 Water + 0.079264 L-histidine + 0.2418 L-isoleucine + 0.0030965 potassium + 0.02504 KDO(2)-lipid IV(A) with laurate + 0.37539 L-leucine + 0.28544 L-lysine + 0.1278 L-methionine + 0.0030965 magnesium + 0.0030965 Mn2+ + 0.0030965 Menaquinone 8 + 0.0030965 Nicotinamide adenine dinucleotide + 0.0030965 Nicotinamide adenine dinucleotide phosphate + 0.010648 phosphatidylethanolamine (dioctadecanoyl, n-C18:0) + 0.010648 Phosphatidylethanolamine (14-methyl-hexadecanoyl, anteiso-C17) + 0.010648 Phosphatidylethanolamine (15-methyl-hexadecanoyl, iso-C17) + 0.010648 Phosphatidylglycerol (dioctadecanoyl, n-C18:0) + 0.010648 Phosphatidylglycerol (14-methyl-hexadecanoyl, anteiso-C17) + 0.010648 Phosphatidylglycerol (15-methyl-hexadecanoyl, iso-C17) + 0.15452 L-phenylalanine + 0.0030965 Protoheme + 0.18435 L-proline + Protein biosynthesis + 0.0030965 Putrescine + 0.0030965 Pyridoxal 5-phosphate + 0.0030965 Ubiquinone-8 + 0.0030965 Riboflavin + RNA transcription + 0.17946 L-serine + 0.0030965 Siroheme + 0.0030965 sulfate + 0.0030965 Spermidine + 0.0030965 5,6,7,8-Tetrahydrofolate + 0.0030965 Thiamine diphosphate + 0.21107 L-threonine + 0.047202 L-tryptophan + 0.12068 L-tyrosine + 0.025011 Undecaprenyl diphosphate + 0.090832 UTP + 0.35223 L-valine + 0.0030965 Zinc → 0.025011 Peptidoglycan polymer (n-1 subunits) + 40 ADP + 0.0030965 apoprotein + Produced biomass + 0.0030965 Cobinamide + 0.0030965 5,6-Dimethylbenzimidazole + 40 proton + 39.9969 hydrogenphosphate + 0.48461 Diphosphate in the cytosol. bio1, no gene assigned.
- proton + Nicotinamide adenine dinucleotide - reduced + Riboflavin → Nicotinamide adenine dinucleotide + Reduced riboflavin in the cytosol. flavin reductase (NAD) (EC 1.5.1.36, 1.5.1.41), encoded by F953_RS10400.
- Reduced ferredoxin + Nicotinamide adenine dinucleotide phosphate ⇌ Oxidized ferredoxin + proton + Nicotinamide adenine dinucleotide phosphate - reduced in the cytosol. ferredoxin oxidoreductase (EC 1.18.1.2), encoded by F953_RS13505 or WP_004914265.1 or H2677_RS07035 or F953_RS08225.
- Hydrogen [cytosol] + 2 proton [cytosol] + Ubiquinone-8 [cytosol] → 2 proton [periplasm] + Ubiquinol-8 [cytosol]. hydrogenase (ubiquinone-8: 2 protons), periplasmatic, no gene assigned.
- proton + Nicotinamide adenine dinucleotide - reduced + Ubiquinone-8 → Nicotinamide adenine dinucleotide + Ubiquinol-8 in the cytosol. NADH dehydrogenase (ubiquinone-8 ) (EC 1.6.5.3), encoded by F953_RS10085.
- 4.5 proton [cytosol] + Nicotinamide adenine dinucleotide - reduced [cytosol] + Ubiquinone-8 [cytosol] → 3.5 proton [periplasm] + Nicotinamide adenine dinucleotide [cytosol] + Ubiquinol-8 [cytosol]. NADH dehydrogenase (ubiquinone-8 & 3.5 protons), periplasmatic, no gene assigned.
- 2-Demethylmenaquinone 8 + proton + Nicotinamide adenine dinucleotide - reduced → 2-Demethylmenaquinol 8 + Nicotinamide adenine dinucleotide in the cytosol. NADH dehydrogenase (demethylmenaquinone-8 & 0 protons) (EC 1.6.5.3), encoded by F953_RS10085.
- 5 proton + 3 Nicotinamide adenine dinucleotide - reduced + Nitrite → 2 Water + 3 Nicotinamide adenine dinucleotide + Ammonium in the cytosol. nitrite Reductase (NADH) (EC 1.7.1.15), encoded by 1217666.3.3150_49.peg or 1217666.3.3151_49.peg.
- 5 proton + 3 Nicotinamide adenine dinucleotide phosphate - reduced + Nitrite → 2 Water + 3 Nicotinamide adenine dinucleotide phosphate + Ammonium in the cytosol. Nitrite reductase (NADP) (EC 1.7.1.4), encoded by 1217666.3.3150_49.peg or 1217666.3.3151_49.peg.
- Glycerol 3-phosphate + Chinone ⇌ Dihydroxyacetone phosphate + Hydroquinone in the cytosol. sn-glycerol 3-phosphate:quinone oxidoreductase, encoded by WP_004911926.1 or WP_004912728.1.
- 4 proton [cytosol] + Menaquinol 8 [cytosol] + 0.5 O2 [cytosol] → Water [cytosol] + 4 proton [periplasm] + Menaquinone 8 [cytosol]. Cytochrome oxidase, proton pump (Menaquinol), periplasmatic, no gene assigned.
- proton + Menaquinone 8 + Nicotinamide adenine dinucleotide - reduced → Menaquinol 8 + Nicotinamide adenine dinucleotide in the cytosol. NADH dehydrogenase (menaquinone-8 & 0 protons) (EC 1.6.5.3), encoded by F953_RS10085.
- 2 proton [cytosol] + Menaquinol 8 [cytosol] + 0.5 O2 [cytosol] → Water [cytosol] + 2 proton [periplasm] + Menaquinone 8 [cytosol]. cytochrome oxidase bd (menaquinol-8: 2 protons), periplasmatic, no gene assigned.

Genes: F953_RS01840, WP_004907334.1, F953_RS09995, F953_RS10400, F953_RS13505, WP_004914265.1, H2677_RS07035, F953_RS08225, F953_RS10085, 1217666.3.3150_49.peg, 1217666.3.3151_49.peg, WP_004911926.1, WP_004912728.1